# 2-Oxocarboxylic acid metabolism - Methanothrix soehngenii
KEGG pathway mcj01210
Organism: Methanothrix soehngenii (Prokaryotes > Archaea > Methanobacteriota > Methanothrix)
Derived from the reference map by orthology, which does not show that the pathway is active here.
Class: Pathway map

2-Oxocarboxylic acids, also called 2-oxo acids and alpha-keto acids, are the most elementary set of metabolites that includes pyruvate (2-oxopropanoate), 2-oxobutanoate, oxaloacetate (2-oxosuccinate) and 2-oxoglutarate. This diagram illustrates the architecture of chain extension and modification reaction modules for 2-oxocarboxylic acids. The chain extension module RM001 is a tricarboxylic pathway where acetyl-CoA derived carbon is used to extend the chain length by one. The chain modification modules RM002 (including RM032) and RM033, together with a reductive amination step (RC00006 or RC00036), generate basic and branched-chain amino acids, respectively. The modification module RM030 is used in the biosynthesis of glucosinolates, a class of plant secondary metabolites, for conversion to oxime followed by addition of thio-glucose moiety. Furthermore, the chain extension from 2-oxoadipate to 2-oxosuberate is followed by coenzyme B biosynthesis in methonogenic archaea.

## 2-Oxocarboxylic acid chain extension, 2-oxoglutarate => 2-oxoadipate => 2-oxopimelate => 2-oxosuberate (module M00608, complete in this genome)
1) 2-Oxoglutarate + Acetyl-CoA => (R)-2-Hydroxybutane-1,2,4-tricarboxylate. Acetyl-CoA + H2O + 2-Oxoglutarate <=> (R)-2-Hydroxybutane-1,2,4-tricarboxylate + CoA (R00271, EC 2.3.3.14). Catalysed by methanogen homocitrate synthase: leuA (MCON_2596).
2) (R)-2-Hydroxybutane-1,2,4-tricarboxylate => (Z)-But-1-ene-1,2,4-tricarboxylate. (R)-2-Hydroxybutane-1,2,4-tricarboxylate <=> (Z)-But-1-ene-1,2,4-tricarboxylate + H2O (R03444, EC 4.2.1.114). Catalysed by methanogen homoaconitase large subunit: leuC1 (MCON_0444); methanogen homoaconitase small subunit: leuD1 (MCON_1922).
3) (Z)-But-1-ene-1,2,4-tricarboxylate => Homoisocitrate. Homoisocitrate <=> (Z)-But-1-ene-1,2,4-tricarboxylate + H2O (R04371, EC 4.2.1.114). Catalysed by methanogen homoaconitase large subunit: leuC1; methanogen homoaconitase small subunit: leuD1.
Alternative to steps 2-3: (R)-2-Hydroxybutane-1,2,4-tricarboxylate <=> Homoisocitrate (R09720, EC 4.2.1.114). Catalysed by methanogen homoaconitase large subunit: leuC1; methanogen homoaconitase small subunit: leuD1.
4) Homoisocitrate => 2-Oxoadipate. Homoisocitrate + NAD+ <=> 2-Oxoadipate + CO2 + NADH + H+ (R01934, EC 1.1.1.87). Catalysed by methanogen homoisocitrate dehydrogenase: aksF (MCON_1920).
5) 2-Oxoadipate + Acetyl-CoA => (R)-(Homo)2-citrate. 2-Oxoadipate + Acetyl-CoA + H2O <=> (R)-(Homo)2-citrate + CoA (R08331, EC 2.3.3.-). Catalysed by methanogen homocitrate synthase: leuA.
6) (R)-(Homo)2-citrate => cis-(Homo)2-aconitate. (R)-(Homo)2-citrate <=> cis-(Homo)2-aconitate + H2O (R10392, EC 4.2.1.114). Catalysed by methanogen homoaconitase large subunit: leuC1; methanogen homoaconitase small subunit: leuD1.
7) cis-(Homo)2-aconitate => (-)-threo-Iso(homo)2-citrate. cis-(Homo)2-aconitate + H2O <=> (-)-threo-Iso(homo)2-citrate (R10393, EC 4.2.1.114). Catalysed by methanogen homoaconitase large subunit: leuC1; methanogen homoaconitase small subunit: leuD1.
Alternative to steps 6-7: (R)-(Homo)2-citrate <=> (-)-threo-Iso(homo)2-citrate (R10391, EC 4.2.1.114). Catalysed by methanogen homoaconitase large subunit: leuC1; methanogen homoaconitase small subunit: leuD1.
8) (-)-threo-Iso(homo)2-citrate => 2-Oxopimelate. (-)-threo-Iso(homo)2-citrate + NAD+ <=> 2-Oxopimelate + CO2 + NADH + H+ (R08214, EC 1.1.1.-). Catalysed by methanogen homoisocitrate dehydrogenase: aksF.
9) 2-Oxopimelate + Acetyl-CoA => (R)-(Homo)3-citrate. 2-Oxopimelate + Acetyl-CoA + H2O <=> (R)-(Homo)3-citrate + CoA (R08332, EC 2.3.3.-). Catalysed by methanogen homocitrate synthase: leuA.
10) (R)-(Homo)3-citrate => cis-(Homo)3-aconitate. (R)-(Homo)3-citrate <=> cis-(Homo)3-aconitate + H2O (R10395, EC 4.2.1.114). Catalysed by methanogen homoaconitase large subunit: leuC1; methanogen homoaconitase small subunit: leuD1.
11) cis-(Homo)3-aconitate => (-)-threo-Iso(homo)3-citrate. cis-(Homo)3-aconitate + H2O <=> (-)-threo-Iso(homo)3-citrate (R10396, EC 4.2.1.114). Catalysed by methanogen homoaconitase large subunit: leuC1; methanogen homoaconitase small subunit: leuD1.
Alternative to steps 10-11: (R)-(Homo)3-citrate <=> (-)-threo-Iso(homo)3-citrate (R10394, EC 4.2.1.114). Catalysed by methanogen homoaconitase large subunit: leuC1; methanogen homoaconitase small subunit: leuD1.
12) (-)-threo-Iso(homo)3-citrate => 2-Oxosuberate. (-)-threo-Iso(homo)3-citrate + NAD+ <=> 2-Oxosuberate + CO2 + NADH + H+ (R08215, EC 1.1.1.-). Catalysed by methanogen homoisocitrate dehydrogenase: aksF.

## Valine/isoleucine biosynthesis, pyruvate => valine / 2-oxobutanoate => isoleucine (module M00019, complete in this genome)
1) Pyruvate => (S)-2-Acetolactate. (S)-2-Acetolactate + CO2 <=> 2 Pyruvate (R00226, EC 2.2.1.6). Catalysed by acetolactate synthase I/II/III large subunit: ilvB (MCON_0410); acetolactate synthase I/III small subunit: ilvN (MCON_0411).
2) (S)-2-Acetolactate <=> 3-Hydroxy-3-methyl-2-oxobutanoic acid (R05071, EC 1.1.1.86). Catalysed by ketol-acid reductoisomerase: ilvC (MCON_0412).
3) 3-Hydroxy-3-methyl-2-oxobutanoic acid => (R)-2,3-Dihydroxy-3-methylbutanoate. (R)-2,3-Dihydroxy-3-methylbutanoate + NADP+ <=> 3-Hydroxy-3-methyl-2-oxobutanoic acid + NADPH + H+ (R04440, EC 1.1.1.86). Catalysed by ketol-acid reductoisomerase: ilvC.
Alternative to steps 2-3: (S)-2-Acetolactate => (R)-2,3-Dihydroxy-3-methylbutanoate. (R)-2,3-Dihydroxy-3-methylbutanoate + NADP+ <=> (S)-2-Acetolactate + NADPH + H+ (R04439, EC 1.1.1.86). Catalysed by ketol-acid reductoisomerase: ilvC.
4) (R)-2,3-Dihydroxy-3-methylbutanoate => 3-Methyl-2-oxobutanoic acid. (R)-2,3-Dihydroxy-3-methylbutanoate <=> 3-Methyl-2-oxobutanoic acid + H2O (R04441, EC 4.2.1.9). Catalysed by dihydroxy-acid dehydratase: ilvD (MCON_1149).
5) 3-Methyl-2-oxobutanoic acid <=> L-Valine. L-Valine + 2-Oxoglutarate <=> 3-Methyl-2-oxobutanoic acid + L-Glutamate (R01214, EC 2.6.1.42). Catalysed by branched-chain amino acid aminotransferase: ilvE (MCON_2293).
6) New starting compound: 2-Oxobutanoate => (S)-2-Aceto-2-hydroxybutanoate. Pyruvate + 2-Oxobutanoate <=> (S)-2-Aceto-2-hydroxybutanoate + CO2 (R08648, EC 2.2.1.6). Catalysed by acetolactate synthase I/II/III large subunit: ilvB; acetolactate synthase I/III small subunit: ilvN.
7) (S)-2-Aceto-2-hydroxybutanoate <=> (R)-3-Hydroxy-3-methyl-2-oxopentanoate (R05069, EC 1.1.1.86). Catalysed by ketol-acid reductoisomerase: ilvC.
8) (R)-3-Hydroxy-3-methyl-2-oxopentanoate => (R)-2,3-Dihydroxy-3-methylpentanoate. (R)-2,3-Dihydroxy-3-methylpentanoate + NADP+ <=> (R)-3-Hydroxy-3-methyl-2-oxopentanoate + NADPH + H+ (R05068, EC 1.1.1.86). Catalysed by ketol-acid reductoisomerase: ilvC.
9) (R)-2,3-Dihydroxy-3-methylpentanoate => (S)-3-Methyl-2-oxopentanoic acid. (R)-2,3-Dihydroxy-3-methylpentanoate <=> (S)-3-Methyl-2-oxopentanoic acid + H2O (R05070, EC 4.2.1.9). Catalysed by dihydroxy-acid dehydratase: ilvD.
10) (S)-3-Methyl-2-oxopentanoic acid <=> L-Isoleucine. L-Isoleucine + 2-Oxoglutarate <=> (S)-3-Methyl-2-oxopentanoic acid + L-Glutamate (R02199, EC 2.6.1.42). Catalysed by branched-chain amino acid aminotransferase: ilvE.

## Ornithine biosynthesis, glutamate => ornithine (module M00028, complete in this genome)
1) L-Glutamate => N-Acetyl-L-glutamate. Acetyl-CoA + L-Glutamate <=> CoA + N-Acetyl-L-glutamate (R00259, EC 2.3.1.1). Catalysed by glutamate N-acetyltransferase / amino-acid N-acetyltransferase: argJ (MCON_1455).
2) N-Acetyl-L-glutamate => N-Acetyl-L-glutamate 5-phosphate. ATP + N-Acetyl-L-glutamate <=> ADP + N-Acetyl-L-glutamate 5-phosphate (R02649, EC 2.7.2.8). Catalysed by acetylglutamate kinase: argB (MCON_2654).
3) N-Acetyl-L-glutamate 5-phosphate => N-Acetyl-L-glutamate 5-semialdehyde. N-Acetyl-L-glutamate 5-semialdehyde + Orthophosphate + NADP+ <=> N-Acetyl-L-glutamate 5-phosphate + NADPH + H+ (R03443, EC 1.2.1.38). Catalysed by N-acetyl-gamma-glutamyl-phosphate reductase: argC (MCON_1453).
4) N-Acetyl-L-glutamate 5-semialdehyde => N-Acetylornithine. N-Acetylornithine + 2-Oxoglutarate <=> N-Acetyl-L-glutamate 5-semialdehyde + L-Glutamate (R02283, EC 2.6.1.11). Catalysed by acetylornithine/N-succinyldiaminopimelate aminotransferase: argD (MCON_1613).
5) N-Acetylornithine => L-Ornithine. N-Acetylornithine + L-Glutamate <=> L-Ornithine + N-Acetyl-L-glutamate (R02282, EC 2.3.1.35). Catalysed by glutamate N-acetyltransferase / amino-acid N-acetyltransferase: argJ.

## Isoleucine biosynthesis, pyruvate => 2-oxobutanoate (module M00535, complete in this genome)
1) Pyruvate => (R)-2-Methylmalate. Acetyl-CoA + Pyruvate + H2O <=> (R)-2-Methylmalate + CoA (R07399, EC 2.3.3.21). Catalysed by (R)-citramalate synthase: cimA (MCON_0409).
2) (R)-2-Methylmalate => 2-Methylmaleate. (R)-2-Methylmalate <=> 2-Methylmaleate + H2O (R03896, EC 4.2.1.35). Catalysed by 3-isopropylmalate/(R)-2-methylmalate dehydratase large subunit: leuC2 (MCON_1320); 3-isopropylmalate/(R)-2-methylmalate dehydratase small subunit: leuD2 (MCON_1271).
3) 2-Methylmaleate => D-erythro-3-Methylmalate. 2-Methylmaleate + H2O <=> D-erythro-3-Methylmalate (R03898, EC 4.2.1.35). Catalysed by 3-isopropylmalate/(R)-2-methylmalate dehydratase large subunit: leuC2; 3-isopropylmalate/(R)-2-methylmalate dehydratase small subunit: leuD2.
4) D-erythro-3-Methylmalate => 2-Oxobutanoate. 2-Oxobutanoate + CO2 + NADH + H+ <=> D-erythro-3-Methylmalate + NAD+ (R00994, EC 1.1.1.85). Catalysed by 3-isopropylmalate dehydrogenase: leuB (MCON_1272).

## Leucine biosynthesis, 2-oxoisovalerate => 2-oxoisocaproate (module M00432, complete in this genome)
1) 3-Methyl-2-oxobutanoic acid + Acetyl-CoA => alpha-Isopropylmalate. alpha-Isopropylmalate + CoA <=> Acetyl-CoA + 3-Methyl-2-oxobutanoic acid + H2O (R01213, EC 2.3.3.13). Catalysed by 2-isopropylmalate synthase: cimA (MCON_2483).
2) alpha-Isopropylmalate => (2R,3S)-3-Isopropylmalate. alpha-Isopropylmalate <=> 2-Isopropylmaleate + H2O (R03968, EC 4.2.1.33). Catalysed by 3-isopropylmalate/(R)-2-methylmalate dehydratase large subunit: leuC2; 3-isopropylmalate/(R)-2-methylmalate dehydratase small subunit: leuD2. Then: (2R,3S)-3-Isopropylmalate <=> 2-Isopropylmaleate + H2O (R04001, EC 4.2.1.33). Catalysed by 3-isopropylmalate/(R)-2-methylmalate dehydratase large subunit: leuC2; 3-isopropylmalate/(R)-2-methylmalate dehydratase small subunit: leuD2.
3) (2R,3S)-3-Isopropylmalate => 4-Methyl-2-oxopentanoate. (2R,3S)-3-Isopropylmalate + NAD+ <=> (2S)-2-Isopropyl-3-oxosuccinate + NADH + H+ (R04426, EC 1.1.1.85). Catalysed by 3-isopropylmalate dehydrogenase: leuB. Then: 4-Methyl-2-oxopentanoate + CO2 <=> (2S)-2-Isopropyl-3-oxosuccinate (R01652). Non-enzymatic.

## Ectoine biosynthesis, aspartate => ectoine (module M00033, complete in this genome)
1) L-Aspartate => 4-Phospho-L-aspartate. ATP + L-Aspartate <=> ADP + 4-Phospho-L-aspartate (R00480, EC 2.7.2.4). Catalysed by aspartate kinase: MCON_1651.
2) 4-Phospho-L-aspartate => L-Aspartate 4-semialdehyde. L-Aspartate 4-semialdehyde + Orthophosphate + NADP+ <=> 4-Phospho-L-aspartate + NADPH + H+ (R02291, EC 1.2.1.11). Catalysed by aspartate-semialdehyde dehydrogenase: asd (MCON_1211).
3) L-Aspartate 4-semialdehyde => L-2,4-Diaminobutanoate. L-Glutamate + L-Aspartate 4-semialdehyde <=> 2-Oxoglutarate + L-2,4-Diaminobutanoate (R06977, EC 2.6.1.76). Catalysed by diaminobutyrate-2-oxoglutarate transaminase: ectB (MCON_1199).
4) L-2,4-Diaminobutanoate => N(gamma)-Acetyldiaminobutyrate. L-2,4-Diaminobutanoate + Acetyl-CoA <=> N(gamma)-Acetyldiaminobutyrate + CoA (R06978, EC 2.3.1.178). Catalysed by L-2,4-diaminobutyric acid acetyltransferase: ectA (MCON_1200).
5) N(gamma)-Acetyldiaminobutyrate => Ectoine. N(gamma)-Acetyldiaminobutyrate <=> H2O + Ectoine (R06979, EC 4.2.1.108). Catalysed by L-ectoine synthase: ectC (MCON_1198).

## Citrate cycle, first carbon oxidation, oxaloacetate => 2-oxoglutarate (module M00010, partly present)
1) Oxaloacetate + Acetyl-CoA => Citrate. Reaction R00351. No gene is listed for this step.
2) Citrate => Isocitrate. Citrate <=> cis-Aconitate + H2O (R01325, EC 4.2.1.3). Catalysed by aconitate hydratase: MCON_0341. Then: Isocitrate <=> cis-Aconitate + H2O (R01900, EC 4.2.1.3). Catalysed by aconitate hydratase: MCON_0341. Alternatively: Citrate <=> Isocitrate (R01324, EC 4.2.1.3). Catalysed by aconitate hydratase: MCON_0341.
3) Isocitrate => 2-Oxoglutarate. Isocitrate + NAD+ <=> 2-Oxoglutarate + CO2 + NADH + H+ (R00709, EC 1.1.1.41). Catalysed by isocitrate dehydrogenase (NAD+): aksF (MCON_1315).

## Further reactions
Links 2-Oxoglutarate + L-Phenylalanine and L-Glutamate + Phenylpyruvate. L-Phenylalanine + 2-Oxoglutarate <=> Phenylpyruvate + L-Glutamate (R00694, EC 2.6.1.1). Catalysed by aspartate aminotransferase: aspC (MCON_2296), aspC (MCON_2775), aspC (MCON_3113).
Links 2-Oxoglutarate + L-Tyrosine and L-Glutamate + 3-(4-Hydroxyphenyl)pyruvate. L-Tyrosine + 2-Oxoglutarate <=> 3-(4-Hydroxyphenyl)pyruvate + L-Glutamate (R00734, EC 2.6.1.1). Catalysed by aspartate aminotransferase: aspC.
2-Oxoglutarate => Succinyl-CoA. 2 Reduced ferredoxin + Succinyl-CoA + CO2 + 2 H+ <=> 2 Oxidized ferredoxin + 2-Oxoglutarate + CoA (R01197, EC 1.2.7.11, 1.2.7.3). Catalysed by 2-oxoglutarate/2-oxoacid ferredoxin oxidoreductase subunit alpha: MCON_2658; 2-oxoglutarate/2-oxoacid ferredoxin oxidoreductase subunit beta: korB (MCON_2659).
Homoisocitrate => Oxaloglutarate. Homoisocitrate + NAD+ <=> Oxaloglutarate + NADH + H+ (R04862, EC 1.1.1.87). Catalysed by methanogen homoisocitrate dehydrogenase: aksF.
Oxaloglutarate => 2-Oxoadipate. Oxaloglutarate <=> 2-Oxoadipate + CO2 (R01936, EC 1.1.1.87). Catalysed by methanogen homoisocitrate dehydrogenase: aksF.
Pyruvate => Acetyl-CoA. 2 Reduced ferredoxin + Acetyl-CoA + CO2 + 2 H+ <=> 2 Oxidized ferredoxin + Pyruvate + CoA (R01196, EC 1.2.7.1, 1.2.7.11). Catalysed by pyruvate ferredoxin oxidoreductase alpha subunit: porA (MCON_1469); pyruvate ferredoxin oxidoreductase beta subunit: porB (MCON_1470); pyruvate ferredoxin oxidoreductase delta subunit: porD (MCON_1468); pyruvate ferredoxin oxidoreductase gamma subunit: vorC (MCON_1467); 2-oxoglutarate/2-oxoacid ferredoxin oxidoreductase subunit alpha: MCON_2658; 2-oxoglutarate/2-oxoacid ferredoxin oxidoreductase subunit beta: korB.
(S)-2-Acetolactate => (R)-Acetoin. (S)-2-Acetolactate <=> (R)-Acetoin + CO2 (R02948, EC 4.1.1.5). Catalysed by acetolactate decarboxylase: budA (MCON_0316).
3-Methyl-2-oxobutanoic acid => 2-Methylpropanoyl-CoA. 3-Methyl-2-oxobutanoic acid + CoA + 2 Oxidized ferredoxin <=> 2-Methylpropanoyl-CoA + CO2 + 2 Reduced ferredoxin + H+ (R07160, EC 1.2.7.7). Catalysed by 2-oxoisovalerate ferredoxin oxidoreductase alpha subunit: vorB (MCON_0779); 2-oxoisovalerate ferredoxin oxidoreductase beta subunit: vorA (MCON_0778).
2-Oxobutanoate => Propanoyl-CoA. 2 Oxidized ferredoxin + 2-Oxobutanoate + CoA <=> 2 Reduced ferredoxin + Propanoyl-CoA + CO2 + 2 H+ (R01199, EC 1.2.7.1). Catalysed by pyruvate ferredoxin oxidoreductase alpha subunit: porA; pyruvate ferredoxin oxidoreductase beta subunit: porB; pyruvate ferredoxin oxidoreductase delta subunit: porD; pyruvate ferredoxin oxidoreductase gamma subunit: vorC.
2-Oxobutanoate <=> (S)-2-Aminobutanoate. (S)-2-Aminobutanoate + 2-Oxoglutarate <=> 2-Oxobutanoate + L-Glutamate (R10991, EC 2.6.1.42). Catalysed by branched-chain amino acid aminotransferase: ilvE.
(S)-3-Methyl-2-oxopentanoic acid => (S)-2-Methylbutanoyl-CoA. (S)-3-Methyl-2-oxopentanoic acid + CoA + 2 Oxidized ferredoxin <=> (S)-2-Methylbutanoyl-CoA + CO2 + 2 Reduced ferredoxin + H+ (R08567, EC 1.2.7.7). Catalysed by 2-oxoisovalerate ferredoxin oxidoreductase alpha subunit: vorB; 2-oxoisovalerate ferredoxin oxidoreductase beta subunit: vorA.
Oxaloacetate <=> L-Aspartate. L-Aspartate + 2-Oxoglutarate <=> Oxaloacetate + L-Glutamate (R00355, EC 2.6.1.1). Catalysed by aspartate aminotransferase: aspC.
alpha-Isopropylmalate => (2R,3S)-3-Isopropylmalate. (2R,3S)-3-Isopropylmalate <=> alpha-Isopropylmalate (R10170, EC 4.2.1.33). Catalysed by 3-isopropylmalate/(R)-2-methylmalate dehydratase large subunit: leuC2; 3-isopropylmalate/(R)-2-methylmalate dehydratase small subunit: leuD2.
(2R,3S)-3-Isopropylmalate => 4-Methyl-2-oxopentanoate. (2R,3S)-3-Isopropylmalate + NAD+ <=> 4-Methyl-2-oxopentanoate + CO2 + NADH + H+ (R10052, EC 1.1.1.85). Catalysed by 3-isopropylmalate dehydrogenase: leuB.
4-Methyl-2-oxopentanoate <=> L-Leucine. L-Leucine + 2-Oxoglutarate <=> 4-Methyl-2-oxopentanoate + L-Glutamate (R01090, EC 2.6.1.42). Catalysed by branched-chain amino acid aminotransferase: ilvE.
4-Methyl-2-oxopentanoate => 3-Methylbutanoyl-CoA. 4-Methyl-2-oxopentanoate + CoA + 2 Oxidized ferredoxin <=> 3-Methylbutanoyl-CoA + CO2 + 2 Reduced ferredoxin + H+ (R08566, EC 1.2.7.7). Catalysed by 2-oxoisovalerate ferredoxin oxidoreductase alpha subunit: vorB; 2-oxoisovalerate ferredoxin oxidoreductase beta subunit: vorA.
2-(2'-Methylthio)ethylmalic acid <=> 3-(2'-Methylthio)ethylmalic acid (R08620, EC 4.2.1.170). Catalysed by 3-isopropylmalate/(R)-2-methylmalate dehydratase large subunit: leuC2.
Links 2-Oxo-5-methylthiopentanoic acid and Homomethionine. 2-Oxo-5-methylthiopentanoic acid + L-Amino acid <=> Homomethionine + 2-Oxo acid (R08622, EC 2.6.1.-). Catalysed by branched-chain amino acid aminotransferase: ilvE.
2-(3'-Methylthio)propylmalic acid <=> 3-(3'-Methylthio)propylmalic acid (R08624, EC 4.2.1.170). Catalysed by 3-isopropylmalate/(R)-2-methylmalate dehydratase large subunit: leuC2.
Links 2-Oxo-6-methylthiohexanoic acid and Dihomomethionine. 2-Oxo-6-methylthiohexanoic acid + L-Amino acid <=> Dihomomethionine + 2-Oxo acid (R08626, EC 2.6.1.-). Catalysed by branched-chain amino acid aminotransferase: ilvE.
2-(4'-Methylthio)butylmalic acid <=> 3-(4'-Methylthio)butylmalic acid (R08628, EC 4.2.1.170). Catalysed by 3-isopropylmalate/(R)-2-methylmalate dehydratase large subunit: leuC2.
2-(5'-Methylthio)pentylmalic acid <=> 3-(5'-Methylthio)pentylmalic acid (R08634, EC 4.2.1.170). Catalysed by 3-isopropylmalate/(R)-2-methylmalate dehydratase large subunit: leuC2.
2-(6'-Methylthio)hexylmalic acid <=> 3-(6'-Methylthio)hexylmalic acid (R08641, EC 4.2.1.170). Catalysed by 3-isopropylmalate/(R)-2-methylmalate dehydratase large subunit: leuC2.
2-(7'-Methylthio)heptylmalic acid <=> 3-(7'-Methylthio)heptylmalic acid (R08645, EC 4.2.1.170). Catalysed by 3-isopropylmalate/(R)-2-methylmalate dehydratase large subunit: leuC2.

## Modules complete in this genome
Valine/isoleucine biosynthesis, pyruvate => valine / 2-oxobutanoate => isoleucine (M00019)
Ornithine biosynthesis, glutamate => ornithine (M00028)
Ectoine biosynthesis, aspartate => ectoine (M00033)
Isoleucine biosynthesis, pyruvate => 2-oxobutanoate (M00535)
2-Oxocarboxylic acid chain extension, 2-oxoglutarate => 2-oxoadipate => 2-oxopimelate => 2-oxosuberate (M00608)
Leucine biosynthesis, 2-oxoisovalerate => 2-oxoisocaproate (M00432)
Pyruvate oxidation, pyruvate => acetyl-CoA (M00307)

## Related pathways
Citrate cycle (TCA cycle); Arginine biosynthesis; Alanine, aspartate and glutamate metabolism; Glycine, serine and threonine metabolism; Cysteine and methionine metabolism; Valine, leucine and isoleucine biosynthesis; Lysine biosynthesis; Lysine degradation; Pyruvate metabolism; Propanoate metabolism; Methane metabolism
